AGORA2 Streptococcus sanguinis SK49: Miscellaneous
Organism: Streptococcus sanguinis SK49
9 reactions and 14 genes.

reaction | equation | compartment | EC | gene rule | PMID
GLYALDPP: D-Glyceraldehyde 3-phosphate phosphatase | L-arginine + Glyceraldehyde 3-phosphate <=> H+ + L-N2-(2-Carboxyethyl)arginine + phosphate | cytosol | - | WP_002895048.1 or WP_002917491.1 or HMPREF9380_RS06755 or HMPREF9380_RS06295 | -
H2CO3D: Carboxylic Acid Dissociation | CO2 + H2O <=> H+ + Bicarbonate | cytosol | 4.2.1.1 | HMPREF9380_RS00270 or WP_004193886.1 | -
HMR_9492: Peptidylproline Cis-Trans-Isomerase | Peptidylproline-(Omega=0) <=> Peptidylproline-(Omega=180) | cytosol | 5.2.1.8 | WP_000933082.1 | -
HMR_9520: S-Adenosyl-L-Methionine:tRNA Guanine N7-Methyltransferase; | tRNA-Containing-N7-Methylguanine + S-Adenosyl-L-homocysteine + H+ <=> tRNA-Guanine + S-Adenosyl-L-methionine | cytosol | 2.1.1.33 | WP_032907314.1 | -
OHNADOR: alcohol:NAD+ oxidoreductase | 2-Hydroxymethylnaphthalene + NAD+ <=> 2-Naphthaldehyde + H+ + NADH | cytosol | - | HMPREF9380_RS10050 or HMPREF9380_RS08520 or HMPREF9380_RS03635 or HMPREF9380_RS02170 or WP_002896393.1 | -
OHOR: alcohol:NAD+ oxidoreductase | 1-Hydroxymethylnaphthalene + NAD+ <=> 1-Naphthaldehyde + H+ + NADH | cytosol | - | HMPREF9380_RS08520 or HMPREF9380_RS10050 or HMPREF9380_RS02170 or WP_002896393.1 or HMPREF9380_RS03635 | -
POHNADOR: primary_alcohol:NAD+ oxidoreductase | Primary alcohol + NAD+ <=> Aldehyde + H+ + NADH | cytosol | - | HMPREF9380_RS10050 or HMPREF9380_RS08520 or HMPREF9380_RS03635 or HMPREF9380_RS02170 or WP_002896393.1 | -
PRDX: Peroxidase (Multiple Substrates) | Hydrogen peroxide + methanol => formaldehyde + 2 H2O | cytosol | 1.11.1.21, 1.11.1.6, 1.11.1.7 | WP_002933794.1 | -
SOHOR: Secondary_alcohol:NAD+ oxidoreductase | Secondary alcohol + NAD+ <=> H+ + Ketone + NADH | cytosol | - | HMPREF9380_RS03635 or WP_002896393.1 or HMPREF9380_RS02170 or HMPREF9380_RS10050 or HMPREF9380_RS08520 | -